One subsystem of SRR9221913.asm1 (Gibbons-Lab/2021_microbiome_course_data), a genome-scale metabolic model of an organism or community that the file does not name: 4 reactions and 4 genes.
The model file names no subsystems; reactions are grouped by the subsystem or pathway that their identifiers have in BiGG, VMH, KEGG or MetaCyc, so a group may be only a fragment of its pathway.

- Formaldehyde + H2O + NAD+ -> Formate + 2 H+ + NADH in the cytosol. Aldehyde dehydrogenase  formaldehyde  NAD (EC 1.2.1.46), encoded by k141_27_30.
- Ethanolamine + Reduced FMN + O2 -> Acetaldehyde + FMN C17H19N4O9P + Nitrite + 6 H+ in the cytosol. Nitronate Monooxygenase, encoded by k141_58_210.
- Carboxymycobactin T (R=8 carbon, final carbon is carboxyl group) [cytosol] + Iron (Fe3+) [extracellular space] -> Iron(III) chelated carboxymycobactin T (R=8 carbon, final carbon is carboxyl group) [cytosol]. CMCBTFL, encoded by k141_15_62 and k141_26_78.
- Iron(III) chelated carboxymycobactin T (R=8 carbon, final carbon is carboxyl group) -> Carboxymycobactin T (R=8 carbon, final carbon is carboxyl group) + Iron (Fe3+) + H+ in the cytosol. CMCBTFU, encoded by k141_15_62 and k141_26_78.

Genes: k141_27_30, k141_15_62, k141_26_78, k141_58_210

Subsystem: Redox Metabolism